One subsystem of SRR9274711.asm1 (Gibbons-Lab/2021_microbiome_course_data), a genome-scale metabolic model of an organism or community that the file does not name: 13 reactions and 14 genes.
The model file names no subsystems; reactions are grouped by the subsystem or pathway that their identifiers have in BiGG, VMH, KEGG or MetaCyc, so a group may be only a fragment of its pathway.

1. Acetate kinase, EC 2.7.2.1, 2.7.2.15
   Acetate + ATP ⇌ Acetyl phosphate + ADP  (cytosol)
   Genes: k141_17_126 or k141_42_14
   Rhea 11352, 11353; KEGG R00315; MetaNetX MNXR95269

2. Phosphotransacetylase, EC 2.3.1.8
   Acetyl-CoA + Phosphate ⇌ Acetyl phosphate + Coenzyme A  (cytosol)
   Genes: k141_42_13
   Rhea 19521, 19522; KEGG R00230; MetaNetX MNXR103319

3. Alcohol dehydrogenase (L-lactaldehyde), EC 1.1.1.21, 1.1.1.6, 1.1.1.78
   L-Lactaldehyde + Nicotinamide adenine dinucleotide ⇌ H+ + Methylglyoxal + Nicotinamide adenine dinucleotide - reduced  (cytosol)
   Genes: k141_17_134 or k141_59_7
   KEGG R02531, R10715; MetaNetX MNXR95715

4. PANO
   H2O + Methylglyoxal + Nicotinamide adenine dinucleotide → 2 H+ + Nicotinamide adenine dinucleotide - reduced + Pyruvate  (cytosol)
   Genes: k141_17_146

5. Pyruvate formate lyase, EC 2.3.1.54
   Coenzyme A + Pyruvate → Acetyl-CoA + Formate  (cytosol)
   Genes: k141_37_13 or (k141_37_13 and k141_37_14)
   Rhea 11844, 11845; KEGG R00212; MetaNetX MNXR102514

6. Acetaldehyde dehydrogenase (acetylating), EC 1.2.1.10
   Acetaldehyde + Coenzyme A + Nicotinamide adenine dinucleotide ⇌ Acetyl-CoA + H+ + Nicotinamide adenine dinucleotide - reduced  (cytosol)
   Genes: k141_39_24
   Rhea 23288, 23289; KEGG R00228; MetaNetX MNXR95210

7. Pyruvate flavodoxin oxidoreductase, EC 1.2.7.-, 1.2.7.1
   Coenzyme A + Flavodoxin (oxidized) - obsolete + H+ + Pyruvate → Acetyl-CoA + CO2 + Flavodoxin (reduced) - obsolete  (cytosol)
   KEGG R10866; MetaNetX MNXR102515

8. Aldose reductase (acetol)
   Acetol cytosol + H+ + Nicotinamide adenine dinucleotide phosphate - reduced → (S)-Propane-1,2-diol + Nicotinamide adenine dinucleotide phosphate  (cytosol)
   Genes: k141_39_24 or k141_60_160
   MetaNetX MNXR95789

9. D-Lactaldehyde NAD+ oxidoreductase (glutathione-formylating)
   Reduced glutathione + D-Lactaldehyde + Nicotinamide adenine dinucleotide ⇌ H+ + (R)-S-Lactoylglutathione + Nicotinamide adenine dinucleotide - reduced  (cytosol)
   Genes: k141_59_7
   KEGG R03082; MetaNetX MNXR101009

10. Lactate racemase, EC 5.1.2.1
   L-Lactate ⇌ D-Lactate  (cytosol)
   Genes: k141_60_144
   Rhea 10960, 10961; KEGG R01450; MetaNetX MNXR101281

11. Sodium transport out via ABC system, EC 3.6.3.15, 3.6.3.7
   ATP [cytosol] + H2O [cytosol] + Sodium [cytosol] → ADP [cytosol] + H+ [cytosol] + Sodium [extracellular space] + Phosphate [cytosol]
   Genes: k141_40_32
   Rhea 14633, 14634; MetaNetX MNXR101802

12. Alcohol dehydrogenase  reverse rxn  acetaldehyde   ethanol, EC 1.1.1.1, 1.1.1.71
   Acetaldehyde + H+ + Nicotinamide adenine dinucleotide - reduced ⇌ Ethanol + Nicotinamide adenine dinucleotide  (cytosol)
   Genes: k141_17_111 or k141_20_52 or k141_59_7
   Rhea 25290, 25291; KEGG R00754; MetaNetX MNXR95725

13. Alcohol dehydrogenase (ethanol), EC 1.1.1.1, 1.1.1.71
   Ethanol + Nicotinamide adenine dinucleotide ⇌ Acetaldehyde + H+ + Nicotinamide adenine dinucleotide - reduced  (cytosol)
   Genes: k141_17_111 or k141_20_52 or k141_39_24 or k141_59_7
   Rhea 25290, 25291; KEGG R00754; MetaNetX MNXR95725

Genes: k141_39_24, k141_17_126, k141_42_14, k141_17_134, k141_59_7, k141_17_111, k141_20_52, k141_60_160, k141_60_144, k141_40_32, k141_17_146, k141_37_13, k141_37_14, k141_42_13

Subsystem: Pyruvate metabolism